Cardiolipin Biosynthesis CL(18:2(9Z,12Z)/16:1(9Z)/18:2(9Z,12Z)/18:2(9Z,12Z)) (SMP0079491, PW080507)

Organism: Bos taurus
Category: Metabolic
Propagated by homology from PW030170

Steps:
1. NADH + Dihydroxyacetone phosphate + Hydrogen Ion => NAD + Glycerol 3-phosphate; enzyme: Glycerol-3-phosphate dehydrogenase [NAD(+)], cytoplasmic (GPD1)
2. Linoleoyl-CoA + Glycerol 3-phosphate => Coenzyme A + LPA(18:2(9Z,12Z)/0:0); enzyme: Dihydroxyacetone phosphate acyltransferase (GNPAT)
3. LPA(18:2(9Z,12Z)/0:0) + Palmitoleyl-CoA => Coenzyme A + PA(18:2(9Z,12Z)/16:1(9Z)); enzyme: 1-acyl-sn-glycerol-3-phosphate acyltransferase delta (AGPAT4)
4. Transport: PA(18:2(9Z,12Z)/16:1(9Z)) [Mitochondrial Outer Membrane] => PA(18:2(9Z,12Z)/16:1(9Z)) [Mitochondrial Inner Membrane]
5. Cytidine triphosphate + PA(18:2(9Z,12Z)/16:1(9Z)) => CDP-DG(18:2(9Z,12Z)/16:1(9Z)) + Pyrophosphate; enzyme: Phosphatidate cytidylyltransferase 2 (CDS2); EC 2.7.7.41
6. CDP-DG(18:2(9Z,12Z)/16:1(9Z)) + Glycerol 3-phosphate => Cytidine monophosphate + PGP(18:2(9Z,12Z)/16:1(9Z)); enzyme: CDP-diacylglycerol--glycerol-3-phosphate 3-phosphatidyltransferase, mitochondrial (PGS1); EC 2.7.8.5
7. Water + PGP(18:2(9Z,12Z)/16:1(9Z)) => PG(18:2(9Z,12Z)/16:1(9Z)) + Phosphate; enzyme: Protein tyrosine phosphatase, mitochondrial 1 (PTPMT1)
8. PG(18:2(9Z,12Z)/16:1(9Z)) + CDP-DG(18:2(9Z,12Z)/18:2(9Z,12Z)) => Cytidine monophosphate + CL(18:2(9Z,12Z)/16:1(9Z)/18:2(9Z,12Z)/18:2(9Z,12Z)); enzyme: CRLS1 protein (CRLS1)

Linked pathways:
Glycolysis via Dihydroxyacetone phosphate

Proteins:
Glycerol-3-phosphate dehydrogenase [NAD(+)], cytoplasmic (GPD1, Q5EA88); Phosphatidate cytidylyltransferase 2 (CDS2, A0JNC1); Dihydroxyacetone phosphate acyltransferase (GNPAT, A4IF87); CDP-diacylglycerol--glycerol-3-phosphate 3-phosphatidyltransferase, mitochondrial (PGS1, Q2KJ28); CRLS1 protein (CRLS1, A5PJS7); Protein tyrosine phosphatase, mitochondrial 1 (PTPMT1, Q2NKZ7); 1-acyl-sn-glycerol-3-phosphate acyltransferase delta (AGPAT4, Q5E9R2)

Metabolites:
CDP-DG(18:2(9Z,12Z)/16:1(9Z)); CDP-DG(18:2(9Z,12Z)/18:2(9Z,12Z)); CL(18:2(9Z,12Z)/16:1(9Z)/18:2(9Z,12Z)/18:2(9Z,12Z)); Coenzyme A; Cytidine monophosphate; Cytidine triphosphate; Dihydroxyacetone phosphate; Glycerol 3-phosphate; Hydrogen Ion; LPA(18:2(9Z,12Z)/0:0); Linoleoyl-CoA; NAD; NADH; PA(18:2(9Z,12Z)/16:1(9Z)); PG(18:2(9Z,12Z)/16:1(9Z)); PGP(18:2(9Z,12Z)/16:1(9Z)); Palmitoleyl-CoA; Phosphate; Pyrophosphate; Water

Description:
Cardiolipin (CL) is an important component of the inner mitochondrial membrane where it constitutes about 20% of the total lipid composition. It is essential for the optimal function of numerous enzymes that are involved in mitochondrial energy metabolism. (Wikipedia) Cardiolipin biosynthesis occurs mainly in the mitochondria, but there also exists an alternative synthesis route for CDP-diacylglycerol that takes place in the endoplasmic reticulum. This second route may supplement this pathway. All membrane-localized enzymes are coloured dark green in the image. First, dihydroxyacetone phosphate (or glycerone phosphate) from glycolysis is used by the cytosolic enzyme glycerol-3-phosphate dehydrogenase [NAD(+)] to synthesize sn-glycerol 3-phosphate. Second, the mitochondrial outer membrane enzyme glycerol-3-phosphate acyltransferase esterifies an acyl-group to the sn-1 position of sn-glycerol 3-phosphate to form 1-acyl-sn-glycerol 3-phosphate (lysophosphatidic acid or LPA). Third, the enzyme 1-acyl-sn-glycerol-3-phosphate acyltransferase converts LPA into phosphatidic acid (PA or 1,2-diacyl-sn-glycerol 3-phosphate) by esterifying an acyl-group to the sn-2 position of the glycerol backbone. PA is then transferred to the inner mitochondrial membrane to continue cardiolipin synthesis. Fourth, magnesium-dependent phosphatidate cytidylyltransferase catalyzes the conversion of PA into CDP-diacylglycerol. Fifth, CDP-diacylglycerol--glycerol-3-phosphate 3-phosphatidyltransferase synthesizes phosphatidylglycerophosphate (PGP). Sixth, phosphatidylglycerophosphatase and protein-tyrosine phosphatase dephosphorylates PGP to form phosphatidylglycerol (PG). Last, cardiolipin synthase catalyzes the synthesis of cardiolipin by transferring a phosphatidyl group from a second CDP-diacylglycerol to PG. It requires a divalent metal cation cofactor.

References:
PMID 22409430